One subsystem of FNEB6-bin-4 (celawson87/reverseEcology), a genome-scale metabolic model of an organism or community that the file does not name: 54 reactions and 45 genes.
The model file names no subsystems; reactions are grouped by the subsystem or pathway that their identifiers have in BiGG, VMH, KEGG or MetaCyc, so a group may be only a fragment of its pathway.

1. ATP:AMP phosphotransferase, EC 2.7.4.3
   ATP + AMP + H+ ⇌ 2 ADP  (cytosol)
   Genes: FNEB6-bin-4_CDS_3196

2. 1-(5-Phospho-D-ribosyl)-5-amino-4-imidazolecarboxylate carboxy-lyase, EC 4.1.1.21
   H+ + 5'-Phosphoribosyl-4-carboxy-5-aminoimidazole → CO2 + AIR  (cytosol)
   Genes: (FNEB6-bin-4_CDS_4914 and FNEB6-bin-4_CDS_4913) or FNEB6-bin-4_CDS_4914 or FNEB6-bin-4_CDS_4913

3. 2 Formamido N1 5 phosphoribosylacetamidine cyclo ligase ADP forming, EC 6.3.3.1
   ATP + 5'-Phosphoribosylformylglycinamidine ⇌ ADP + Phosphate + H+ + AIR  (cytosol)
   Genes: FNEB6-bin-4_CDS_3045 or FNEB6-bin-4_CDS_3045

4. Adenosine ribohydrolase, EC 3.2.2.1, 3.2.2.7, 3.2.2.8
   H2O + Adenosine ⇌ D-Ribose + Adenine  (cytosol)
   Genes: (FNEB6-bin-4_CDS_3473 or FNEB6-bin-4_CDS_2792 or FNEB6-bin-4_CDS_4934) or (FNEB6-bin-4_CDS_4857 or FNEB6-bin-4_CDS_4933)

5. Xanthosine ribohydrolase, EC 3.2.2.1, 3.2.2.8
   H2O + Xanthosine ⇌ D-Ribose + XAN  (cytosol)
   Genes: FNEB6-bin-4_CDS_2792 or FNEB6-bin-4_CDS_3473 or FNEB6-bin-4_CDS_4934

6. Inosine ribohydrolase, EC 3.2.2.1, 3.2.2.2, 3.2.2.8
   H2O + Inosine ⇌ D-Ribose + HYXN  (cytosol)
   Genes: FNEB6-bin-4_CDS_3473 or FNEB6-bin-4_CDS_2792 or FNEB6-bin-4_CDS_4934

7. Guanosine ribohydrolase, EC 3.2.2.1, 3.2.2.8
   H2O + Guanosine ⇌ D-Ribose + Guanine  (cytosol)
   Genes: FNEB6-bin-4_CDS_4934 or FNEB6-bin-4_CDS_2792 or FNEB6-bin-4_CDS_3473

8. guanosine phosphate alpha D ribosyltransferase, EC 2.4.2.1, 2.4.2.15
   Phosphate + Guanosine ⇌ Guanine + Ribose 1-phosphate  (cytosol)
   Genes: FNEB6-bin-4_CDS_4928

9. GMP diphosphate 5 phospho alpha D ribosyltransferase, EC 2.4.2.22, 2.4.2.7, 2.4.2.8
   PRPP + Guanine → PPi + H+ + GMP  (cytosol)
   Genes: FNEB6-bin-4_CDS_3083

10. Guanosine 3',5'-cyclic phosphate 5'-nucleotidohydrolase, EC 3.1.4.17, 3.1.4.35
   H2O + cGMP ⇌ H+ + GMP  (cytosol)
   Genes: FNEB6-bin-4_CDS_4128 or FNEB6-bin-4_CDS_4417

11. ATP GMP phosphotransferase, EC 2.7.4.8
   ATP + H+ + GMP ⇌ ADP + GDP  (cytosol)
   Genes: FNEB6-bin-4_CDS_3913 or FNEB6-bin-4_CDS_3913

12. Deoxyguanosine:orthophosphate ribosyltransferase, EC 2.4.2.1, 2.4.2.4
   Phosphate + Deoxyguanosine ⇌ Guanine + deoxyribose-1-phosphate  (cytosol)
   Genes: FNEB6-bin-4_CDS_4928

13. Guanine aminohydrolase, EC 3.5.4.3
   H2O + H+ + Guanine → NH3 + XAN  (cytosol)
   Genes: FNEB6-bin-4_CDS_4932

14. hypoxanthine NAD oxidoreductase, EC 1.17.1.4
   H2O + NAD + HYXN ⇌ NADH + H+ + XAN  (cytosol)
   Genes: FNEB6-bin-4_CDS_3320 or FNEB6-bin-4_CDS_3321 or FNEB6-bin-4_CDS_3320

15. xanthine:NAD+ oxidoreductase, EC 1.1.1.204, 1.17.1.4
   H2O + NAD + XAN → NADH + H+ + Urate  (cytosol)
   Genes: FNEB6-bin-4_CDS_3320 and FNEB6-bin-4_CDS_3321 and FNEB6-bin-4_CDS_3320

16. XMP:pyrophosphate phosphoribosyltransferase, EC 2.4.2.22, 2.4.2.8
   PRPP + XAN → PPi + H+ + XMP  (cytosol)
   Genes: FNEB6-bin-4_CDS_3083

17. Xanthosine-5'-phosphate:L-glutamine amido-ligase (AMP-forming), EC 6.3.5.2
   H2O + ATP + L-Glutamine + XMP → PPi + AMP + L-Glutamate + 3 H+ + GMP  (cytosol)
   Genes: FNEB6-bin-4_CDS_3235

18. IMP:NAD+ oxidoreductase, EC 1.1.1.205
   H2O + NAD + IMP ⇌ NADH + H+ + XMP  (cytosol)
   Genes: FNEB6-bin-4_CDS_3226 or FNEB6-bin-4_CDS_4238

19. Xanthosine:orthophosphate ribosyltransferase, EC 2.4.2.-, 2.4.2.1
   Phosphate + Xanthosine ⇌ XAN + Ribose 1-phosphate  (cytosol)
   Genes: FNEB6-bin-4_CDS_4928

20. inosine phosphate alpha D ribosyltransferase, EC 2.4.2.1, 2.4.2.15
   Phosphate + Inosine ⇌ HYXN + Ribose 1-phosphate  (cytosol)
   Genes: FNEB6-bin-4_CDS_4928

21. IMP diphosphate phospho D ribosyltransferase, EC 2.4.2.8
   PRPP + HYXN → PPi + H+ + IMP  (cytosol)
   Genes: FNEB6-bin-4_CDS_3083

22. IMP:L-aspartate ligase (GDP-forming), EC 6.3.4.4
   GTP + L-Aspartate + IMP → Phosphate + GDP + 2 H+ + Adenylosuccinate  (cytosol)
   Genes: FNEB6-bin-4_CDS_3023

23. N6 1 2 dicarboxyethylAMP AMP lyase fumarate forming, EC 4.3.2.2
   Adenylosuccinate ⇌ AMP + Fumarate  (cytosol)
   Genes: FNEB6-bin-4_CDS_2923 or FNEB6-bin-4_CDS_2923

24. 1 5 Phosphoribosyl 5 amino 4 N succinocarboxamide imidazole AMP lyase, EC 4.3.2.2
   SAICAR ⇌ H+ + Fumarate + AICAR  (cytosol)
   Genes: FNEB6-bin-4_CDS_2923 or FNEB6-bin-4_CDS_2923

25. 10 Formyltetrahydrofolate 5 phosphoribosyl 5 amino 4 imidazolecarboxamide formyltransferase, EC 2.1.2.3
   10-Formyltetrahydrofolate + AICAR ⇌ Tetrahydrofolate + FAICAR  (cytosol)
   Genes: FNEB6-bin-4_CDS_3245 and FNEB6-bin-4_CDS_3245

26. 10 Formyltetrahydrofolate 5 phosphoribosylglycinamide formyltransferase, EC 2.1.2.2
   10-Formyltetrahydrofolate + GAR ⇌ H+ + Tetrahydrofolate + N-Formyl-GAR  (cytosol)
   Genes: FNEB6-bin-4_CDS_3244 or FNEB6-bin-4_CDS_3244

27. 5 Phosphoribosylformylglycinamide L glutamine amido ligase ADP forming, EC 6.3.5.3
   H2O + ATP + L-Glutamine + N-Formyl-GAR → ADP + Phosphate + L-Glutamate + H+ + 5'-Phosphoribosylformylglycinamidine  (cytosol)
   Genes: FNEB6-bin-4_CDS_3031 and FNEB6-bin-4_CDS_3032 and FNEB6-bin-4_CDS_3028

28. IMP 1,2-hydrolase (decyclizing), EC 2.1.2.3, 3.5.4.10
   H2O + IMP ⇌ FAICAR  (cytosol)
   Genes: FNEB6-bin-4_CDS_3245 and FNEB6-bin-4_CDS_3245

29. Deoxyinosine:orthophosphate ribosyltransferase, EC 2.4.2.1, 2.4.2.4
   Phosphate + Deoxyinosine ⇌ HYXN + deoxyribose-1-phosphate  (cytosol)
   Genes: FNEB6-bin-4_CDS_4928

30. Deoxyadenosine:orthophosphate ribosyltransferase, EC 2.4.2.1
   Phosphate + Deoxyadenosine ⇌ Adenine + deoxyribose-1-phosphate  (cytosol)
   Genes: FNEB6-bin-4_CDS_4928

31. Adenosine phosphate alpha D ribosyltransferase, EC 2.4.2.1
   Phosphate + Adenosine ⇌ Adenine + Ribose 1-phosphate  (cytosol)
   Genes: FNEB6-bin-4_CDS_4928

32. 5 phosphoribosylamine diphosphate phospho alpha D ribosyltransferase glutamate amidating, EC 2.4.2.14
   H2O + L-Glutamine + PRPP → PPi + L-Glutamate + H+ + 5-Phosphoribosylamine  (cytosol)
   Genes: FNEB6-bin-4_CDS_3044 or FNEB6-bin-4_CDS_3883

33. 5-Phospho-D-ribosylamine:glycine ligase (ADP-forming), EC 6.3.4.13
   ATP + Glycine + 5-Phosphoribosylamine → ADP + Phosphate + H+ + GAR  (cytosol)
   Genes: FNEB6-bin-4_CDS_3041

34. ATP GDP phosphotransferase, EC 2.7.4.6
   ATP + GDP ⇌ ADP + GTP  (cytosol)
   Genes: FNEB6-bin-4_CDS_4361

35. ATP:(d)GMP phosphotransferase, EC 2.7.4.12, 2.7.4.8
   ATP + H+ + dGMP ⇌ ADP + dGDP  (cytosol)
   Genes: FNEB6-bin-4_CDS_3913 or FNEB6-bin-4_CDS_3913

36. ATP dGDP phosphotransferase, EC 2.7.4.6
   ATP + dGDP ⇌ ADP + dGTP  (cytosol)
   Genes: FNEB6-bin-4_CDS_4361

37. dGTP triphosphohydrolase, EC 3.1.5.1
   H2O + dGTP ⇌ Deoxyguanosine + Triphosphate  (cytosol)
   Genes: FNEB6-bin-4_CDS_4114

38. 1 5 Phosphoribosyl 5 amino 4 carboxyimidazole L aspartate ligase ADP forming, EC 6.3.2.6
   ATP + L-Aspartate + 5'-Phosphoribosyl-4-carboxy-5-aminoimidazole → ADP + Phosphate + H+ + SAICAR  (cytosol)
   Genes: FNEB6-bin-4_CDS_3040 or FNEB6-bin-4_CDS_3045

39. ATP IDP phosphotransferase, EC 2.7.4.6
   ATP + IDP ⇌ ADP + ITP  (cytosol)
   Genes: FNEB6-bin-4_CDS_4361

40. ADPribose ribophosphohydrolase, EC 3.6.1.-, 3.6.1.13, 3.6.1.21
   H2O + ADPribose → AMP + 2 H+ + ribose-5-phosphate  (cytosol)
   Genes: FNEB6-bin-4_CDS_3133 or FNEB6-bin-4_CDS_5037

41. 2 Deoxyadenosine 5 diphosphate oxidized thioredoxin 2 oxidoreductase, EC 1.17.4.1
   ADP + trdrd → H2O + dADP + trdox  (cytosol)
   Genes: FNEB6-bin-4_CDS_3422 or FNEB6-bin-4_CDS_3421

42. ATP dAMP phosphotransferase, EC 2.7.4.11, 2.7.4.3
   ATP + H+ + dAMP ⇌ ADP + dADP  (cytosol)
   Genes: FNEB6-bin-4_CDS_3196

43. ATP dADP phosphotransferase, EC 2.7.4.6
   ATP + dADP ⇌ ADP + dATP  (cytosol)
   Genes: FNEB6-bin-4_CDS_4361

44. ATP:sulfate adenylyltransferase, EC 2.7.7.4
   ATP + Sulfate ⇌ PPi + APS  (cytosol)
   Genes: FNEB6-bin-4_CDS_3270 or FNEB6-bin-4_CDS_3271

45. ATP:adenylylsulfate 3'-phosphotransferase, EC 2.7.1.25
   ATP + APS ⇌ ADP + 3-phosphoadenylylsulfate + H+  (cytosol)
   Genes: FNEB6-bin-4_CDS_3271

46. ATP GTP 3 diphosphotransferase, EC 2.7.6.5
   ATP + GTP ⇌ AMP + 2 H+ + Guanosine 5'-triphosphate,3'-diphosphate  (cytosol)
   Genes: FNEB6-bin-4_CDS_3942

47. ATP diphosphate lyase cyclizing 3 5 cyclic AMP forming, EC 4.6.1.1
   ATP → PPi + H+ + cAMP  (cytosol)
   Genes: FNEB6-bin-4_CDS_2878 or FNEB6-bin-4_CDS_2878

48. Adenosine 3',5'-phosphate 5'-nucleotidohydrolase, EC 3.1.4.17, 3.1.4.53
   H2O + cAMP ⇌ AMP + H+  (cytosol)
   Genes: FNEB6-bin-4_CDS_4128 or FNEB6-bin-4_CDS_4417

49. Urea amidohydrolase, EC 3.5.1.5
   H2O + 2 H+ + Urea → CO2 + 2 NH3  (cytosol)
   Genes: FNEB6-bin-4_CDS_4468 or FNEB6-bin-4_CDS_4458

50. ATP:adenosine 5'-phosphotransferase, EC 2.7.1.20, 2.7.1.74
   ATP + Adenosine ⇌ ADP + AMP + H+  (cytosol)
   Genes: FNEB6-bin-4_CDS_5173

51. 2 Deoxyguanosine 5 diphosphate oxidized thioredoxin 2 oxidoreductase, EC 1.17.4.1
   GDP + trdrd → H2O + dGDP + trdox  (cytosol)
   Genes: FNEB6-bin-4_CDS_3422 or FNEB6-bin-4_CDS_3421

52. 5-Hydroxyisourate amidohydrolase, EC 3.5.2.17
   H2O + 5-Hydroxyisourate → H+ + 5-Hydroxy-2-oxo-4-ureido-2,5-dihydro-1H-imidazole-5-carboxylate  (cytosol)
   Genes: FNEB6-bin-4_CDS_3918

53. Deoxyadenosine aminohydrolase, EC 3.5.4.4
   H2O + H+ + Deoxyadenosine → NH3 + Deoxyinosine  (cytosol)
   Genes: FNEB6-bin-4_CDS_4932

54. Adenosine aminohydrolase, EC 3.5.4.4
   H2O + H+ + Adenosine → NH3 + Inosine  (cytosol)
   Genes: FNEB6-bin-4_CDS_4932

Subsystem: Purine metabolism